Amino sugar and nucleotide sugar metabolism in an organism or community that the file does not name
Subsystem of TBhypo3815_SEED_model (celawson87/reverseEcology), a genome-scale metabolic model of an organism or community that the file does not name. It holds 12 reactions and 13 genes.
The model file names no subsystems; reactions are grouped by the subsystem or pathway that their identifiers have in BiGG, VMH, KEGG or MetaCyc, so a group may be only a fragment of its pathway.

reaction | equation | compartment | EC | gene rule | PMID
Acetyl-CoA:D-glucosamine-1-phosphate N-acetyltransferase | D-Glucosamine1-phosphate + Acetyl-CoA => H+ + N-Acetyl-D-glucosamine1-phosphate + CoA | cytosol_0 | 2.3.1.4 | TBhypo3815_CDS_3311 and TBhypo3815_CDS_3311 | -
UTP:N-acetyl-alpha-D-glucosamine-1-phosphate uridylyltransferase | N-Acetyl-D-glucosamine1-phosphate + UTP <=> PPi + UDP-N-acetylglucosamine | cytosol_0 | 2.7.7.23 | TBhypo3815_CDS_3311 and TBhypo3815_CDS_3311 | -
Phosphoenolpyruvate:UDP-N-acetyl-D-glucosamine | Phosphoenolpyruvate + UDP-N-acetylglucosamine <=> UDP-N-acetylglucosamine enolpyruvate + H+ + Phosphate | cytosol_0 | 2.5.1.7 | TBhypo3815_CDS_3889 or TBhypo3815_CDS_4928 | -
UDP-N-acetylmuramate:NADP+ oxidoreductase | UDP-MurNAc + NADP <=> UDP-N-acetylglucosamine enolpyruvate + H+ + NADPH | cytosol_0 | 1.1.1.158 | TBhypo3815_CDS_4736 | -
UDP-N-acetyl-D-glucosamine 4-epimerase | UDP-N-acetylglucosamine <=> UDP-N-acetyl-D-galactosamine | cytosol_0 | 5.1.3.7 | TBhypo3815_CDS_3980 | -
UDP-N-acetyl-D-glucosamine 2-epimerase | H2O + UDP-N-acetylglucosamine => UDP + N-Acetyl-D-mannosamine | cytosol_0 | 5.1.3.14 | TBhypo3815_CDS_3934 | -
N-Acetylneuraminate pyruvate-lyase (pyruvate-phosphorylating) | H2O + N-Acetyl-D-mannosamine + Phosphoenolpyruvate => H+ + Phosphate + Neu5Ac | cytosol_0 | 2.5.1.56 | TBhypo3815_CDS_3933 or TBhypo3815_CDS_5070 | -
CTP:N-acylneuraminate cytidylyltransferase | Neu5Ac + CTP => CMP-N-acetylneuraminate + PPi | cytosol_0 | 2.7.7.43 | TBhypo3815_CDS_3936 | -
UDP-N-acetyl-D-glucosamine 2-epimerase | UDP-N-acetylglucosamine <=> UDP-N-acetyl-D-mannosamine | cytosol_0 | 5.1.3.14 | TBhypo3815_CDS_3934 | -
D-Glucosamine 1-phosphate 1,6-phosphomutase | D-Glucosamine1-phosphate <=> D-Glucosamine phosphate | cytosol_0 | 5.4.2.2 | TBhypo3815_CDS_4486 | -
D-Glucosamine-6-phosphate ketol-isomerase(deaminating) | H2O + D-Glucosamine phosphate => NH3 + D-fructose-6-phosphate | cytosol_0 | 3.5.99.6 | TBhypo3815_CDS_4886 or TBhypo3815_CDS_3786 | -
CDPglucose 4,6-hydro-lyase | CDP-glucose => H2O + CDP-4-dehydro-6-deoxy-D-glucose | cytosol_0 | 4.2.1.45 | TBhypo3815_CDS_5077 | -

Genes: TBhypo3815_CDS_3311, TBhypo3815_CDS_3889, TBhypo3815_CDS_4928, TBhypo3815_CDS_3933, TBhypo3815_CDS_5070, TBhypo3815_CDS_3980, TBhypo3815_CDS_4486, TBhypo3815_CDS_4886, TBhypo3815_CDS_3786, TBhypo3815_CDS_3934, TBhypo3815_CDS_5077, TBhypo3815_CDS_4736, TBhypo3815_CDS_3936